A KEGG organism pathway
Organism: Actinomyces sp. 432 (Prokaryotes > Bacteria > Actinomycetota > Actinomyces)
Genes are placed on KEGG's reference pathway by orthology. The organism may not use every step.
Only part of this genome's gene assignments is listed here.

[Reactions]
- Glycerol => sn-Glycerol 3-phosphate. ATP + Glycerol <=> ADP + sn-Glycerol 3-phosphate (R00847, EC 2.7.1.30). Catalysed by glycerol kinase: glpK (CWT12_11100).
- Glycerone => Glycerone phosphate. Phosphoenolpyruvate + Glycerone <=> Pyruvate + Glycerone phosphate (R01012, EC 2.7.1.121). Catalysed by phosphoenolpyruvate---glycerone phosphotransferase subunit DhaL: dhaL (CWT12_05675), CWT12_10970; phosphoenolpyruvate---glycerone phosphotransferase subunit DhaM: CWT12_05670.
- D-Glycerate => 2-Phospho-D-glycerate. D-Glycerate + ATP <=> 2-Phospho-D-glycerate + ADP (R08572, EC 2.7.1.165). Catalysed by glycerate 2-kinase: CWT12_03565, CWT12_06670.

The pathway described above: Glycerolipid metabolism - Actinomyces sp. 432
KEGG pathway actz00561
Class: Metabolism > Lipid metabolism
